Path2Models BMID000000141558: Vitamin B6 metabolism
Organism: Neisseria lactamica (strain 020-06)
15 reactions and 11 genes.
The model assigns no subsystems; reactions are grouped by the KEGG pathway of their KEGG reaction, so a group may be only a fragment of its pathway. Arrows are two-way because the pipeline did not curate directions.

reaction | equation | compartment | EC | gene rule | PMID
MNXR4532_i: Pyridoxamine-5'-phosphate:oxygen oxidoreductase (deaminating) | H2O + pyridoxamine 5'-phosphate(1-) + dioxygen <=> NH4(+) + pyridoxal 5'-phosphate + hydrogen peroxide | intracellular | 1.4.3.5 | NLA_11920 or MetaCyc_GJ91_1220_MONOMER | -
MNXR14875_i: Pyridoxamine:oxygen oxidoreductase (deaminating) | H2O + dioxygen + pyridoxaminium(1+) <=> NH4(+) + hydrogen peroxide + pyridoxal | intracellular | 1.4.3.5 | NLA_11920 | -
MNXR4540_i: Pyridoxine:oxygen oxidoreductase (deaminating) | dioxygen + pyridoxine <=> hydrogen peroxide + pyridoxal | intracellular | 1.1.3.12, 1.4.3.5 | NLA_11920 | -
MNXR6914_i: Pyridoxine:NADP+ 4-oxidoreductase | H(+) + pyridoxal + NADPH <=> pyridoxine + NADP(+) | intracellular | 1.1.1.65 | NLA_11920 | -
MNXR4539_i: ATP:pyridoxine 5'-phosphotransferase | H(+) + pyridoxine 5'-phosphate(2-) + ADP <=> ATP + pyridoxine | intracellular | 2.7.1.-, 2.7.1.35 | - | -
MNXR4538_i: ATP:pyridoxal 5'-phosphotransferase | H(+) + pyridoxal 5'-phosphate + ADP <=> ATP + pyridoxal | intracellular | 2.7.1.35 | - | -
MNXR4138_i: Pyridoxine 5-phosphate:oxygen oxidoreductase | dioxygen + pyridoxine 5'-phosphate(2-) <=> pyridoxal 5'-phosphate + hydrogen peroxide | intracellular | 1.4.3.5 | NLA_11920 or MetaCyc_GJ91_1220_MONOMER | -
MNXR8716_i: pyridoxine 5'-phosphate synthase | H(+) + 2 H2O + pyridoxine 5'-phosphate(2-) + phosphate <=> 3-ammonio-2-oxopropyl phosphate(1-) + 1-deoxy-D-xylulose 5-phosphate(2-) | intracellular | 2.6.99.2 | NLA_4900 or MetaCyc_GJ91_513_MONOMER | -
MNXR60406_i: R07406 | 2 H(+) + (2S)-2-amino-3-oxo-4-(phosphonatooxy)butanoate <=> 3-ammonio-2-oxopropyl phosphate(1-) + CO(2) | intracellular | 1.1.1.262 | - | -
MNXR4534_i: ATP:pyridoxal 5'-phosphotransferase | H(+) + pyridoxamine 5'-phosphate(1-) + ADP <=> ATP + pyridoxaminium(1+) | intracellular | 2.7.1.35 | - | -
MNXR239_i: O-Phospho-4-hydroxy-L-threonine phospho-lyase (adding water) | H2O + 4-(phosphonooxy)-L-threonine <=> 4-hydroxy-L-threonine + phosphate | intracellular | 4.2.3.1 | NLA_10720 | -
MNXR56517_i: NAD-dependent threonine 4-phosphate dehydrogenase | 2 H(+) + NADH(2-) + (2S)-2-amino-3-oxo-4-(phosphonatooxy)butanoate <=> 4-(phosphonooxy)-L-threonine + NAD(+) | intracellular | 1.1.1.262 | NLA_1550 or MetaCyc_GJ91_161_MONOMER | -
MNXR4160_i: 4-phospho-D-erythronate:NAD+ 2-oxidoreductase | H(+) + NADH(2-) + (R)-3-hydroxy-2-oxo-4-(phosphonatoooxy)butanoate <=> 4-O-phosphonato-D-erythronate(3-) + NAD(+) | intracellular | 1.1.1.290 | MetaCyc_GJ91_3_MONOMER | -
MNXR1822_i: D-erythrose 4-phosphate:NAD+ oxidoreductase | H2O + D-erythrose 4-phosphate(2-) + NAD(+) <=> 2 H(+) + NADH(2-) + 4-O-phosphonato-D-erythronate(3-) | intracellular | 1.2.1.72 | MetaCyc_GJ91_171_MONOMER | -
MNXR32039_i: O-Phospho-4-hydroxy-L-threonine:2-oxoglutarate aminotransferase | 2-oxoglutarate + 4-(phosphonooxy)-L-threonine <=> (R)-3-hydroxy-2-oxo-4-(phosphonatoooxy)butanoate + L-glutamate | intracellular | 2.6.1.52 | NLA_6450 or MetaCyc_GJ91_672_MONOMER | -